Pathway: Vitamin B6 metabolism - Serratia marcescens subsp. marcescens Db11
KEGG pathway smac00750
Organism: Serratia marcescens subsp. marcescens Db11 (Prokaryotes > Bacteria > Enterobacteria > Serratia)
Genes are placed on KEGG's reference pathway by orthology. The organism may not use every step.
Class: Metabolism > Metabolism of cofactors and vitamins

## Pyridoxal phosphate biosynthesis, erythrose-4P => pyridoxal-P (module M00124, complete in this genome)
1. D-Erythrose 4-phosphate <=> 4-Phospho-D-erythronate. D-Erythrose 4-phosphate + NAD+ + H2O <=> 4-Phospho-D-erythronate + NADH + H+ (R01825, EC 1.2.1.72). Catalysed by D-erythrose 4-phosphate dehydrogenase: epd (SMDB11_3347).
2. 4-Phospho-D-erythronate <=> 2-Oxo-3-hydroxy-4-phosphobutanoate. 4-Phospho-D-erythronate + NAD+ <=> 2-Oxo-3-hydroxy-4-phosphobutanoate + NADH + H+ (R04210, EC 1.1.1.290). Catalysed by erythronate-4-phosphate dehydrogenase: pdxB (SMDB11_2736).
3. 2-Oxo-3-hydroxy-4-phosphobutanoate <=> O-Phospho-4-hydroxy-L-threonine. O-Phospho-4-hydroxy-L-threonine + 2-Oxoglutarate <=> 2-Oxo-3-hydroxy-4-phosphobutanoate + L-Glutamate (R05085, EC 2.6.1.52). Catalysed by phosphoserine aminotransferase: serC (SMDB11_0989).
4. O-Phospho-4-hydroxy-L-threonine => 2-Amino-3-oxo-4-phosphonooxybutyrate. O-Phospho-4-hydroxy-L-threonine + NAD+ <=> 2-Amino-3-oxo-4-phosphonooxybutyrate + NADH + H+ (R05681, EC 1.1.1.262). Catalysed by 4-hydroxythreonine-4-phosphate dehydrogenase: pdxA (SMDB11_0037).
5. 2-Amino-3-oxo-4-phosphonooxybutyrate => 3-Amino-2-oxopropyl phosphate. 2-Amino-3-oxo-4-phosphonooxybutyrate <=> 3-Amino-2-oxopropyl phosphate + CO2 (R07406, EC 1.1.1.262). Catalysed by 4-hydroxythreonine-4-phosphate dehydrogenase: pdxA.
6. 3-Amino-2-oxopropyl phosphate => Pyridoxine phosphate. 3-Amino-2-oxopropyl phosphate + 1-Deoxy-D-xylulose 5-phosphate <=> Pyridoxine phosphate + Orthophosphate + 2 H2O (R05838, EC 2.6.99.2). Catalysed by pyridoxine 5-phosphate synthase: pdxJ (SMDB11_3053).
7. Pyridoxine phosphate => Pyridoxal phosphate. Pyridoxine phosphate + Oxygen <=> Hydrogen peroxide + Pyridoxal phosphate (R00278, EC 1.4.3.5). Catalysed by pyridoxamine 5'-phosphate oxidase: pdxH (SMDB11_1492).

## Further reactions
- O-Phospho-4-hydroxy-L-threonine => 4-Hydroxy-L-threonine. O-Phospho-4-hydroxy-L-threonine + H2O <=> 4-Hydroxy-L-threonine + Orthophosphate (R05086, EC 4.2.3.1). Catalysed by threonine synthase: thrC (SMDB11_0003).
- Pyridoxal => Pyridoxal phosphate. ATP + Pyridoxal <=> ADP + Pyridoxal phosphate (R00174, EC 2.7.1.35). Catalysed by pyridoxine kinase: pdxY (SMDB11_1494), SMDB11_1811.
- Pyridoxine <=> Pyridoxal. Pyridoxine + Oxygen <=> Pyridoxal + Hydrogen peroxide (R01711, EC 1.4.3.5). Catalysed by pyridoxamine 5'-phosphate oxidase: pdxH.
- Pyridoxine => Pyridoxine phosphate. ATP + Pyridoxine <=> ADP + Pyridoxine phosphate (R01909, EC 2.7.1.35). Catalysed by pyridoxine kinase: pdxY, SMDB11_1811.
- Pyridoxamine phosphate => Pyridoxal phosphate. Pyridoxamine phosphate + H2O + Oxygen <=> Pyridoxal phosphate + Ammonia + Hydrogen peroxide (R00277, EC 1.4.3.5). Catalysed by pyridoxamine 5'-phosphate oxidase: pdxH.
- Pyridoxamine <=> Pyridoxal. Pyridoxamine + H2O + Oxygen <=> Pyridoxal + Ammonia + Hydrogen peroxide (R01710, EC 1.4.3.5). Catalysed by pyridoxamine 5'-phosphate oxidase: pdxH.
- Pyridoxamine => Pyridoxamine phosphate. ATP + Pyridoxamine <=> ADP + Pyridoxamine phosphate (R02493, EC 2.7.1.35). Catalysed by pyridoxine kinase: pdxY, SMDB11_1811.

## Compounds on the reference map, across all species
Pyridoxal phosphate; L-Glutamine; D-Ribose 5-phosphate; D-Glyceraldehyde 3-phosphate; Succinate semialdehyde; Pyridoxal; Glycolaldehyde; D-Erythrose 4-phosphate; Pyridoxine; Pyridoxamine; Pyridoxine phosphate; Pyridoxamine phosphate; 4-Pyridoxate; 4-Pyridoxolactone; 2-(Acetamidomethylene)succinate; 3-Hydroxy-2-methylpyridine-5-carboxylate; 4-Phospho-D-erythronate; 2-(Hydroxymethyl)-4-oxobutanoate; 3-Hydroxy-2-methylpyridine-4,5-dicarboxylate; 2-(Hydroxymethyl)-3-(acetamidomethylene)succinate; 3-Hydroxy-4-hydroxymethyl-2-methylpyridine-5-carboxylate; 2-Methyl-3-hydroxy-5-formylpyridine-4-carboxylate; Isopyridoxal; 5-Pyridoxolactone; 2-Oxo-3-hydroxy-4-phosphobutanoate; O-Phospho-4-hydroxy-L-threonine; 4-Hydroxy-L-threonine; 2-Amino-3-oxo-4-phosphonooxybutyrate; 3-Amino-2-oxopropyl phosphate

## Modules complete in this genome
- Pyridoxal phosphate biosynthesis, erythrose-4P => pyridoxal-P (M00124)

## Related pathways
- Glycolysis / Gluconeogenesis; Pentose phosphate pathway; Glyoxylate and dicarboxylate metabolism; Butanoate metabolism; Thiamine metabolism
